One subsystem of SRR9274601.asm1 (Gibbons-Lab/2021_microbiome_course_data), a genome-scale metabolic model of an organism or community that the file does not name: 5 reactions and 5 genes.
The model file names no subsystems; reactions are grouped by the subsystem or pathway that their identifiers have in BiGG, VMH, KEGG or MetaCyc, so a group may be only a fragment of its pathway.

reaction | equation | compartment | EC | gene rule | PMID
Malic enzyme (NAD) | L-Malate + NAD+ → CO2 + NADH + Pyruvate | cytosol | 1.1.1.38, 1.1.1.39 | k141_178_93 | -
Malic enzyme (NADP) | L-Malate + NADP+ → CO2 + NADPH + Pyruvate | cytosol | 1.1.1.40 | k141_178_93 | -
Inorganic diphosphatase | H2O + Diphosphate → H+ + 2 Phosphate | cytosol | 3.6.1.1 | k141_244_27 or k141_277_90 or k141_53_16 | -
Inorganic triphosphatase | H2O + Inorganic triphosphate → H+ + Phosphate + Diphosphate | cytosol | 3.6.1.25 | k141_244_27 | -
Phosphoenolpyruvate carboxykinase | ATP + Oxaloacetate → ADP + CO2 + Phosphoenolpyruvate | cytosol | 4.1.1.49 | k141_280_28 | -

Genes: k141_178_93, k141_244_27, k141_277_90, k141_53_16, k141_280_28

Subsystem: Anaplerotic Reactions